Model Exported from COBRA Toolbox (Yu-sysbio/iBag): Exchange and demand reactions
Organism: an organism or community that the file does not name
71 reactions.

Boundary reactions, cytoplasm, leaves the system: Biomass.

Boundary reactions, extracellular, both ways: Glucose; O2; NH3; Phosphate; Sulfate; Thiamin; Fe2+; Folate; Guanine; H+; H2O; L_Alanine; L_Arginine; L_Cysteine; L_Glutamate; L_Histidine; L_Isoleucine; L_Leucine; L_Methionine; L_Threonine; L_Valine; L_Tyrosine.

Boundary reactions, extracellular, leaves the system: L_Lactate; CO2; (R)_3_Hydroxybutanoate; 2_Oxoglutarate; Acetoin; Cellobiose; Choline; Cytosine; D_Alanine; D_Fructose; D_Gluconate; D_Mannose; D_Ribose; Ethanol; Formate; Fumarate; GABA; Galactose; Glycerol; Hypoxanthine; L_Arabinose; L_Asparagine; L_Aspartate; L_Glutamine; Glycine; L_Inositol; L_Lysine; L_Malate; L_Phenylalanine; L_Proline; L_Tryptophan; Maltose; Melibiose; Ornithine; PPi; Putrescine; riboflavin; L_Serine; Succinate; Sucrose; Thyminose; Trehalose; Uracil; Urea; Xylose; Acetate; Citrate; Pyruvate.